output (mishakula-group/BioEMMA_article): choline degradation I
Organism: an organism or community that the file does not name
4 reactions and 10 genes.

- Choline + Pyrroloquinoline-quinone → Betaine aldehyde + PQQH2 in the cytosol. Choline:(PQQ) 1-oxidoreductase (EC 1.1.99.1), encoded by BJKHBEAE_03327.
- H2O + Betaine aldehyde + NAD → 2 H+ + NADH + BET in the cytosol. p-cumic alcohol:NAD+ oxidoreductase (EC 1.2.1.8), encoded by BJKHBEAE_00242 or BJKHBEAE_00715 or BJKHBEAE_02900 or BJKHBEAE_02964 or BJKHBEAE_03327 or BJKHBEAE_03328 or BJKHBEAE_03393 or BJKHBEAE_03969 or BJKHBEAE_04001 or BJKHBEAE_04169.
- H2O + Betaine aldehyde + NADP ⇌ 2 H+ + NADPH + BET in the cytosol. p-Cumic alcohol:NADP+ oxidoreductase (EC 1.2.1.8), encoded by BJKHBEAE_00242 or BJKHBEAE_00715 or BJKHBEAE_02900 or BJKHBEAE_02964 or BJKHBEAE_03327 or BJKHBEAE_03328 or BJKHBEAE_03393 or BJKHBEAE_03969 or BJKHBEAE_04001 or BJKHBEAE_04169.
- H2O + Betaine aldehyde + Pyrroloquinoline-quinone → H+ + PQQH2 + BET in the cytosol. Choline 1-oxidoreductase (EC 1.1.99.1), encoded by BJKHBEAE_03327.